Phenylpropanoid biosynthesis in Xanthomonas campestris pv. campestris (strain 8004)
Subsystem of Path2Models BMID000000141942, a genome-scale metabolic model of Xanthomonas campestris pv. campestris (strain 8004). It holds 5 reactions and 7 genes.
The model assigns no subsystems; reactions are grouped by the KEGG pathway of their KEGG reaction, so a group may be only a fragment of its pathway. Arrows are two-way because the pipeline did not curate directions.

- 4-hydroxycinnamyl alcohol <-> p-hydroxyphenyl lignin in the intracellular. Donor:hydrogen-peroxide oxidoreductase (EC 1.11.1.21, 1.11.1.7), encoded by XC_3037.
- coniferol <-> guaiacyl lignin in the intracellular. Donor:hydrogen-peroxide oxidoreductase (EC 1.11.1.21, 1.11.1.7), encoded by XC_3037.
- sinapyl alcohol <-> syringal lignin in the intracellular. Donor:hydrogen-peroxide oxidoreductase (EC 1.11.1.21, 1.11.1.7), encoded by XC_3037.
- H2O + cis-beta-D-glucosyl-2-hydroxycinnamate <-> cis-2-coumarate + D-glucopyranose in the intracellular. beta-D-Glucosyl-2-coumarinate glucohydrolase (EC 3.2.1.21), encoded by XC_1217 or XC_2461 or XC_2834 or XC_3159 or XC_3886 or XC_4197.
- H2O + coumarin <-> H(+) + cis-2-coumarate in the intracellular. R04999, no gene assigned.